Cholesterol biosynthesis 1 (Bloch pathway) in Homo sapiens
Subsystem of blankName (saracardoso/Metabolic_Models), a genome-scale metabolic model of Homo sapiens. It holds 27 reactions and 21 genes.

1. MAR01440, EC 1.1.1.34
   2 H+ + HMG-CoA + 2 NADPH → (R)-mevalonate + CoA + 2 NADP+  (cytosol)
   Genes: HMGCR
   Evidence: PMID 10698924, 11108725, 12454262, 3745272, 3883347

2. MAR01445, EC 2.7.1.36
   (R)-mevalonate + ATP → (R)-5-phosphomevalonate + ADP + H+  (cytosol)
   Genes: MVK
   Evidence: PMID 1377680, 14730012, 11108725, 11111075, 12121718, 14730012, 17180682, 7904598

3. MAR01448, EC 2.7.4.2
   (R)-5-diphosphomevalonate + ADP ⇌ (R)-5-phosphomevalonate + ATP  (cytosol)
   Genes: PMVK
   Evidence: PMID 16519518, 14729858, 10191291, 11108725, 12121718, 14729858, 17180682, 8663599

4. MAR01454, EC 5.3.3.2
   isopentenyl-pPP → dimethylallyl-PP  (cytosol)
   Genes: IDI1 or IDI2
   Evidence: PMID 8806705, 11108725, 12121718, 17180682, 8806705

5. MAR01465, EC 2.5.1.21
   PPi + presqualene-PP ⇌ 2 farnesyl-PP  (cytosol)
   Genes: FDFT1
   Evidence: PMID 10896663, 11108725, 1527001, 17180682, 7864626, 8509416

6. MAR01467, EC 2.5.1.21
   H+ + NADPH + presqualene-PP → NADP+ + PPi + squalene  (cytosol)
   Genes: FDFT1
   Evidence: PMID 10896663, 10449533, 1527001, 7864626, 8509416

7. MAR01470, EC 1.14.13.132
   H+ + NADPH + O2 + squalene → H2O + NADP+ + squalene 2,3-oxide  (cytosol)
   Genes: SQLE
   Evidence: PMID 10666321, 10484604, 10666321, 11108725, 7946524, 8993542

8. MAR01473, EC 5.4.99.7
   squalene 2,3-oxide → lanosterol  (cytosol)
   Genes: LSS
   Evidence: PMID 8593458, 5918048, 10484604, 11108725, 7639730, 7946524, 8993542

9. MAR01477, EC 1.14.13.70
   H+ + lanosterol + NADPH + O2 → 4,4-dimethyl-14alpha-hydroxymethyl-5alpha-cholesta-8,24-dien-3beta-ol + H2O + NADP+  (cytosol)
   Genes: CYP51A1 Closed in the default model.

10. MAR01478, EC 1.14.13.70
   4,4-dimethyl-14alpha-hydroxymethyl-5alpha-cholesta-8,24-dien-3beta-ol + H+ + NADPH + O2 → 4,4-dimethyl-14alpha-formyl-5alpha-cholesta-8,24-dien-3beta-ol + 2 H2O + NADP+  (cytosol)
   Genes: CYP51A1 Closed in the default model.

11. MAR01479, EC 1.14.13.70
   4,4-dimethyl-14alpha-formyl-5alpha-cholesta-8,24-dien-3beta-ol + NADPH + O2 → 4,4-dimethyl-5alpha-cholesta-8,14,24-trien-3beta-ol + formate + H2O + NADP+  (cytosol)
   Genes: CYP51A1
   Evidence: PMID 11111101 Closed in the default model.

12. MAR01484, EC 1.3.1.70
   4,4-dimethyl-5alpha-cholesta-8,14,24-trien-3beta-ol + H+ + NADPH → 14-demethyllanosterol + NADP+  (cytosol)
   Genes: LBR or TM7SF2
   Evidence: PMID 16784888, 11969204, 7946524

13. MAR01490, EC 1.14.13.72
   14-demethyllanosterol + H+ + NADPH + O2 → 4alpha-hydroxymethyl-4beta-methyl-5alpha-cholesta-8,24-dien-3beta-ol + H2O + NADP+  (cytosol)
   Genes: MSMO1 or FAXDC2

14. MAR01493, EC 1.14.13.72
   4alpha-hydroxymethyl-4beta-methyl-5alpha-cholesta-8,24-dien-3beta-ol + H+ + NADPH + O2 → 4alpha-formyl-4beta-methyl-5alpha-cholesta-8,24-dien-3beta-ol + 2 H2O + NADP+  (cytosol)
   Genes: MSMO1 or FAXDC2

15. MAR01494, EC 1.14.13.72
   4alpha-formyl-4beta-methyl-5alpha-cholesta-8,24-dien-3beta-ol + H+ + NADPH + O2 → 4alpha-carboxy-4beta-methyl-5alpha-cholesta-8,24-dien-3beta-ol + H2O + NADP+  (cytosol)
   Genes: MSMO1 or FAXDC2

16. MAR01495, EC 1.1.1.170
   4alpha-carboxy-4beta-methyl-5alpha-cholesta-8,24-dien-3beta-ol + NADP+ → 3-keto-4-methylzymosterol + CO2 + H+ + NADPH  (cytosol)
   Genes: NSDHL or MAGEA2B or MAGEA2
   Evidence: PMID 10369263, 11969204, 12837764, 14506130, 7946524

17. MAR01500, EC 1.1.1.270
   3-keto-4-methylzymosterol + 3 H+ + NADP+ ⇌ 4alpha-methylzymosterol + NADPH  (cytosol)
   Genes: HSD17B7
   Evidence: PMID 11969204, 10544267, 12732193, 12829805

18. MAR01502, EC 1.14.13.72
   4alpha-methylzymosterol + H+ + NADPH + O2 → 4alpha-hydroxymethyl-5alpha-cholesta-8,24-dien-3beta-ol + H2O + NADP+  (cytosol)
   Genes: MSMO1 or FAXDC2

19. MAR01503, EC 1.14.13.72
   4alpha-hydroxymethyl-5alpha-cholesta-8,24-dien-3beta-ol + H+ + NADPH + O2 → 4alpha-formyl-5alpha-cholesta-8,24-dien-3beta-ol + 2 H2O + NADP+  (cytosol)
   Genes: MSMO1 or FAXDC2

20. MAR01504, EC 1.14.13.72
   4alpha-formyl-5alpha-cholesta-8,24-dien-3beta-ol + H+ + NADPH + O2 → 4alpha-carboxy-5alpha-cholesta-8,24-dien-3beta-ol + H2O + NADP+  (cytosol)
   Genes: MSMO1 or FAXDC2

21. MAR01505, EC 1.1.1.170
   4alpha-carboxy-5alpha-cholesta-8,24-dien-3beta-ol + NADP+ → 5alpha-cholesta-8,24-dien-3-one + CO2 + H+ + NADPH  (cytosol)
   Genes: NSDHL
   Evidence: PMID 14506130

22. MAR01509, EC 1.1.1.270
   5alpha-cholesta-8,24-dien-3-one + H+ + NADPH → NADP+ + zymosterol  (cytosol)
   Genes: HSD17B7
   Evidence: PMID 11969204

23. MAR01512, EC 5.3.3.5
   zymosterol → 5alpha-cholesta-7,24-dien-3beta-ol  (cytosol)
   Genes: EBP
   Evidence: PMID 10391218, 10391219, 12133002, 2422166, 7946524

24. MAR01516, EC 1.14.21.6
   5alpha-cholesta-7,24-dien-3beta-ol + H+ + NADPH + O2 → 7-dehydrodesmosterol + 2 H2O + NADP+  (cytosol)
   Genes: SC5D
   Evidence: PMID 12189593, 12812989, 11969204

25. MAR01519, EC 1.3.1.21
   7-dehydrodesmosterol + H+ + NADPH → desmosterol + NADP+  (cytosol)
   Genes: DHCR7
   Evidence: PMID 9465114, 15670717, 9465114, 11111101

26. MAR01526, EC 1.3.1.72
   desmosterol + H+ + NADPH → cholesterol + NADP+  (cytosol)
   Genes: DHCR24
   Evidence: PMID 11519011, 15670717, 7946524, 9465114

27. MAR01496, EC 1.1.1.170
   4alpha-carboxy-4beta-methyl-5alpha-cholesta-8,24-dien-3beta-ol + NAD+ → 3-keto-4-methylzymosterol + CO2 + H+ + NADH  (cytosol)
   Genes: NSDHL
   Evidence: PMID 14506130, 10369263, 11969204, 12837764, 14506130, 7946524